498718.3 (emmamglass/ProbioticsAndWomensHealth): Drug metabolism - other enzymes
Organism: Slackia equolifaciens
6 reactions and 7 genes.
The model file names no subsystems; reactions are grouped by the subsystem or pathway that their identifiers have in BiGG, VMH, KEGG or MetaCyc, so a group may be only a fragment of its pathway.
Identifiers like ele:Elen_3063 are KEGG genes, often of other species, which seem to stand in for this genome's matching genes.

reaction | equation | compartment | EC | gene rule | PMID
rxn11756_c: alpha-fluoro-beta-ureidopropionic acid amidohydrolase | 2-Fluoro-3-ureidopropionic acid + H2O + 2 H+ => alpha-Fluoro-beta-alanine + CO2 + NH3 | cytosol | 3.5.1.6 | ele:Elen_3063 | -
rxn11766_c: 6-Methylthiopurine 5'-Monophosphate Ribonucleotide:Diphosphate Phospho-D-Ribosyltransferase | 6-Methylmercaptopurine + PRPP <=> 6-Methylthioinosine-5'-monophosphate + PPi + H+ | cytosol | 2.4.2.8 | shi:Shel_02020 | -
rxn11765_c: 6-Thioinosine 5'-Monophosphate:Diphosphate Phospho-D-Ribosyltransferase | Mercaptopurine + PRPP <=> 6-Thioinosine 5'-monophosphate + PPi + H+ | cytosol | 2.4.2.8 | shi:Shel_02020 | -
rxn11768_c: 6-thioinosine 5'-monophosphate:NAD+ oxidoreductase | H2O + NAD + 6-Thioinosine 5'-monophosphate <=> 6-Thioxanthine 5'-monophosphate + NADH + H+ | cytosol | 1.1.1.205 | aeq:AEQU_1873 or shi:Shel_06740 or halp:DOS48_04445 or cau:Caur_0616 | -
rxn11772_c: 6-Thioxanthine 5'-Monophosphate:L-Glutamine Amido-Ligase (Amp-Forming) | H2O + ATP + L-Glutamine + 6-Thioxanthine 5'-monophosphate <=> 6-Thioguanosine monophosphate + PPi + AMP + L-Glutamate + 3 H+ | cytosol | 6.3.5.2 | cbac:JI75_04250 | -
rxn11773_c: 6-Thioguanosine Monophosphate:Diphosphate Phospho-D-Ribosyltransferase | Thioguanine + PRPP <=> 6-Thioguanosine monophosphate + PPi + H+ | cytosol | 2.4.2.8 | shi:Shel_02020 | -

Genes: aeq:AEQU_1873, shi:Shel_06740, halp:DOS48_04445, cau:Caur_0616, ele:Elen_3063, shi:Shel_02020, cbac:JI75_04250